One subsystem of SRR9205627.asm1 (Gibbons-Lab/2021_microbiome_course_data), a genome-scale metabolic model of an organism or community that the file does not name: 26 reactions and 36 genes.
The model file names no subsystems; reactions are grouped by the subsystem or pathway that their identifiers have in BiGG, VMH, KEGG or MetaCyc, so a group may be only a fragment of its pathway.

reaction | equation | compartment | EC | gene rule | PMID
ATP synthase (four protons for one ATP) (periplasm) | ADP [cytosol] + 4 H+ [periplasm] + Phosphate [cytosol] <-> ATP [cytosol] + H2O [cytosol] + 3 H+ [cytosol] | several | 3.6.3.14 | (k141_124_89 and k141_124_90) or (k141_124_90 and k141_124_97) or (k141_124_90 and k141_124_92 and k141_124_97) | -
Calcium transport via ABC system | ATP [cytosol] + Calcium [extracellular space] + H2O [cytosol] -> ADP [cytosol] + Calcium [cytosol] + H+ [cytosol] + Phosphate [cytosol] | several | 3.6.3.8 | k141_28_26 | -
Ubiquinol   cytochrome c reductase | 2 Ferricytochrome c C42H52FeN8O6S2 [cytosol] + 2 H+ [cytosol] + Ubiquinol-8 [cytosol] -> 2 Ferrocytochrome c C42H53FeN8O6S2 [cytosol] + 2 H+ [periplasm] + Ubiquinone-8 [cytosol] | several | - | - | -
Cytochrome oxidase bd (ubiquinol-8: 2 protons) | 2 H+ [cytosol] + 0.5 O2 [cytosol] + Ubiquinol-8 [cytosol] -> H2O [cytosol] + 2 H+ [extracellular space] + Ubiquinone-8 [cytosol] | several | - | k141_130_33 | -
Cytochrome oxidase bd (ubiquinol-8: 2 protons) (periplasm) | 2 H+ [cytosol] + 0.5 O2 [cytosol] + Ubiquinol-8 [cytosol] -> H2O [cytosol] + 2 H+ [periplasm] + Ubiquinone-8 [cytosol] | several | - | k141_130_33 | -
Hydrogenase (ubiquinone-8: 2 protons) (periplasm) | Hydrogen [cytosol] + 2 H+ [cytosol] + Ubiquinone-8 [cytosol] -> 2 H+ [periplasm] + Ubiquinol-8 [cytosol] | several | - | k141_133_12 | -
L-Lactate dehydrogenase (ubiquinone) | L-Lactate + Ubiquinone-8 -> Pyruvate + Ubiquinol-8 | cytosol | 1.1.2.3 | k141_3_9 | -
Pyruvate oxidase | H2O + Pyruvate + Ubiquinone-8 -> Acetate + CO2 + Ubiquinol-8 | cytosol | - | k141_73_18 | -
NADH dehydrogenase (ubiquinone-8 & 3 protons) (periplasm) | 4 H+ [cytosol] + NADH [cytosol] + Ubiquinone-8 [cytosol] -> 3 H+ [periplasm] + NAD+ [cytosol] + Ubiquinol-8 [cytosol] | several | 1.6.5.3 | (k141_100_17 and k141_133_10 and k141_133_11 and k141_133_12 and k141_133_13 and k141_133_6 and k141_133_8) or (k141_100_17 and k141_133_10 and k141_133_11 and k141_133_12 and k141_133_13 and k141_133_4 and k141_133_6 and k141_133_8) or (k141_100_17 and k141_100_19 and k141_133_11 and k141_133_12 and k141_133_13 and k141_133_4 and k141_133_6 and k141_133_7 and k141_133_8) | -
NADH dehydrogenase (ubiquinone-8 ) | H+ + NADH + Ubiquinone-8 -> NAD+ + Ubiquinol-8 | cytosol | - | k141_123_26 or k141_133_4 or (k141_100_17 and k141_100_19 and k141_133_10 and k141_133_11 and k141_133_12 and k141_133_5 and k141_133_6 and k141_133_8) | -
NAD transhydrogenase | NAD+ + NADPH -> NADH + NADP+ | cytosol | 1.6.1.1, 1.6.1.2, 1.6.1.3 | k141_123_31 or k141_93_12 | -
Nitrite Reductase (NADH) | 5 H+ + 3 NADH + Nitrite -> 2 H2O + 3 NAD+ + Ammonium | cytosol | 1.7.1.15, 1.7.1.4 | k141_85_7 | -
Polyphosphate kinase | ATP + Phosphate -> ADP + Diphosphate | cytosol | - | k141_41_452 or k141_58_5 or k141_75_183 | -
Polyphosphate kinase | ATP + Diphosphate -> ADP + Inorganic triphosphate | cytosol | - | k141_41_452 or k141_58_5 or k141_75_183 | -
Succinate dehyrdogenase | FADH2 + Ubiquinone-8 -> FAD + Ubiquinol-8 | cytosol | - | k141_73_2 | -
Succinate dehydrogenase (irreversible) | Ubiquinone-8 + Succinate -> Fumarate + Ubiquinol-8 | cytosol | - | k141_24_20 or (k141_24_20 and k141_30_96) | -
NAD(P) transhydrogenase (periplasm) | 2 H+ [periplasm] + NADH [cytosol] + NADP+ [cytosol] -> 2 H+ [cytosol] + NAD+ [cytosol] + NADPH [cytosol] | several | 1.6.1.1 | k141_93_12 | -
Thioredoxin reductase (NADPH) | H+ + NADPH + Oxidized thioredoxin -> NADP+ + Reduced thioredoxin | cytosol | 1.6.4.5, 1.8.1.9 | k141_10_7 or k141_119_61 or k141_122_80 or k141_26_52 or k141_39_111 or (k141_119_61 and k141_122_80) or (k141_119_61 and k141_39_111) | -
Cytochrome oxidase bd (menaquinol-8: 2 protons) (periplasm) | 2 H+ [cytosol] + Menaquinol 8 [cytosol] + 0.5 O2 [cytosol] -> H2O [cytosol] + 2 H+ [periplasm] + Menaquinone 8 [cytosol] | several | - | k141_130_33 or (k141_109_2 and k141_130_33 and k141_16_23) | -
L-Lactate dehydrogenase (menaquinone) | L-Lactate + Menaquinone 8 -> Menaquinol 8 + Pyruvate | cytosol | 1.1.2.3 | k141_3_9 | -
Quinol monooxygenase (menaquinol 8) | Menaquinol 8 + 2 O2 -> 2 H+ + Menaquinone 8 + 2 Superoxide anion | cytosol | - | - | -
NADH dehydrogenase (menaquinone-8 & 0 protons) | H+ + Menaquinone 8 + NADH -> Menaquinol 8 + NAD+ | cytosol | - | k141_123_26 or (k141_100_17 and k141_133_10 and k141_133_11 and k141_133_12 and k141_133_13 and k141_133_6 and k141_133_8) or (k141_100_17 and k141_100_19 and k141_133_10 and k141_133_11 and k141_133_12 and k141_133_5 and k141_133_6 and k141_133_8) | -
NADH dehydrogenase (menaquinone-8 & 3 protons) (periplasm) | 4 H+ [cytosol] + Menaquinone 8 [cytosol] + NADH [cytosol] -> 3 H+ [periplasm] + Menaquinol 8 [cytosol] + NAD+ [cytosol] | several | 1.6.5.3 | (k141_100_17 and k141_133_10 and k141_133_11 and k141_133_12 and k141_133_13 and k141_133_6 and k141_133_8) or (k141_100_17 and k141_133_10 and k141_133_11 and k141_133_12 and k141_133_13 and k141_133_4 and k141_133_6 and k141_133_8) | -
NADH dehydrogenase (demethylmenaquinone-8 & 3 protons) (periplasm) | 2-Demethylmenaquinone 8 [cytosol] + 4 H+ [cytosol] + NADH [cytosol] -> 2-Demethylmenaquinol 8 [cytosol] + 3 H+ [periplasm] + NAD+ [cytosol] | several | 1.6.5.3 | (k141_100_17 and k141_133_10 and k141_133_11 and k141_133_12 and k141_133_13 and k141_133_6 and k141_133_8) or (k141_100_17 and k141_133_10 and k141_133_11 and k141_133_12 and k141_133_13 and k141_133_4 and k141_133_6 and k141_133_8) | -
Tetrathionate Dehydrogenase Demethylmenaquinol 8 periplasm | 2-Demethylmenaquinol 8 [cytosol] + Tetrathionate [periplasm] -> 2-Demethylmenaquinone 8 [cytosol] + 2 H+ [periplasm] + 2 Thiosulfate [periplasm] | several | - | - | -
NADH dehydrogenase (demethylmenaquinone-8 & 0 protons) | 2-Demethylmenaquinone 8 + H+ + NADH -> 2-Demethylmenaquinol 8 + NAD+ | cytosol | - | k141_123_26 or (k141_100_17 and k141_133_10 and k141_133_11 and k141_133_12 and k141_133_13 and k141_133_6 and k141_133_8) or (k141_100_17 and k141_100_19 and k141_133_10 and k141_133_11 and k141_133_12 and k141_133_5 and k141_133_6 and k141_133_8) | -

Subsystem: Oxidative Phosphorylation